# Histidine metabolism - Lactococcus lactis subsp. cremoris NZ9000
KEGG pathway lln00340
Organism: Lactococcus lactis subsp. cremoris NZ9000 (Prokaryotes > Bacteria > Bacilli > Lactococcus)
Projected from a reference pathway through KEGG orthologs, so not all of it need apply to this organism.
Class: Metabolism > Amino acid metabolism

Histidine biosynthesis, PRPP => histidine (module M00026, complete in this genome)
(1) 5-Phospho-alpha-D-ribose 1-diphosphate <=> 1-(5-Phospho-D-ribosyl)-ATP. 1-(5-Phospho-D-ribosyl)-ATP + Diphosphate <=> ATP + 5-Phospho-alpha-D-ribose 1-diphosphate (R01071, EC 2.4.2.17). Catalysed by ATP phosphoribosyltransferase: hisG (LLNZ_06695); ATP phosphoribosyltransferase regulatory subunit: LLNZ_06705.
(2) 1-(5-Phospho-D-ribosyl)-ATP => Phosphoribosyl-AMP. 1-(5-Phospho-D-ribosyl)-ATP + H2O <=> Phosphoribosyl-AMP + Diphosphate (R04035, EC 3.6.1.31). Catalysed by phosphoribosyl-AMP cyclohydrolase / phosphoribosyl-ATP pyrophosphohydrolase: LLNZ_06660.
(3) Phosphoribosyl-AMP => 5-(5-Phospho-D-ribosylaminoformimino)-1-(5-phosphoribosyl)-imidazole-4-carboxamide. Phosphoribosyl-AMP + H2O <=> 5-(5-Phospho-D-ribosylaminoformimino)-1-(5-phosphoribosyl)-imidazole-4-carboxamide (R04037, EC 3.5.4.19). Catalysed by phosphoribosyl-AMP cyclohydrolase / phosphoribosyl-ATP pyrophosphohydrolase: LLNZ_06660.
(4) 5-(5-Phospho-D-ribosylaminoformimino)-1-(5-phosphoribosyl)-imidazole-4-carboxamide <=> N-(5'-Phospho-D-1'-ribulosylformimino)-5-amino-1-(5''-phospho-D-ribosyl)-4-imidazolecarboxamide (R04640, EC 5.3.1.16). Catalysed by phosphoribosylformimino-5-aminoimidazole carboxamide ribotide isomerase: LLNZ_06670.
(5) N-(5'-Phospho-D-1'-ribulosylformimino)-5-amino-1-(5''-phospho-D-ribosyl)-4-imidazolecarboxamide => D-erythro-1-(Imidazol-4-yl)glycerol 3-phosphate. N-(5'-Phospho-D-1'-ribulosylformimino)-5-amino-1-(5''-phospho-D-ribosyl)-4-imidazolecarboxamide + L-Glutamine <=> D-erythro-1-(Imidazol-4-yl)glycerol 3-phosphate + 1-(5'-Phosphoribosyl)-5-amino-4-imidazolecarboxamide + L-Glutamate (R04558, EC 4.3.2.10). Catalysed by imidazole glycerol-phosphate synthase subunit HisF: LLNZ_06665; imidazole glycerol-phosphate synthase subunit HisH: hisH (LLNZ_06675).
(6) D-erythro-1-(Imidazol-4-yl)glycerol 3-phosphate => 3-(Imidazol-4-yl)-2-oxopropyl phosphate. D-erythro-1-(Imidazol-4-yl)glycerol 3-phosphate <=> 3-(Imidazol-4-yl)-2-oxopropyl phosphate + H2O (R03457, EC 4.2.1.19). Catalysed by imidazoleglycerol-phosphate dehydratase: hisB (LLNZ_06685).
(7) 3-(Imidazol-4-yl)-2-oxopropyl phosphate <=> L-Histidinol phosphate. L-Histidinol phosphate + 2-Oxoglutarate <=> 3-(Imidazol-4-yl)-2-oxopropyl phosphate + L-Glutamate (R03243, EC 2.6.1.9). Catalysed by histidinol-phosphate aminotransferase: LLNZ_06710.
(8) L-Histidinol phosphate => L-Histidinol. L-Histidinol phosphate + H2O <=> L-Histidinol + Orthophosphate (R03013, EC 3.1.3.15). Catalysed by histidinol-phosphatase (PHP family): LLNZ_06655.
(9) L-Histidinol => L-Histidinal. L-Histidinol + NAD+ <=> L-Histidinal + NADH + H+ (R03012, EC 1.1.1.23). Catalysed by histidinol dehydrogenase: LLNZ_06690.
(10) L-Histidinal => L-Histidine. L-Histidinal + H2O + NAD+ <=> L-Histidine + NADH + H+ (R01163, EC 1.1.1.23). Catalysed by histidinol dehydrogenase: LLNZ_06690.

Compounds on the reference map, across all species
L-Glutamate; 2-Oxoglutarate; L-Aspartate; 5-Phospho-alpha-D-ribose 1-diphosphate; L-Histidine; Carnosine; Histamine; N-Formimino-L-glutamate; Urocanate; L-Histidinol; N-Formyl-L-aspartate; N-Formyl-L-glutamate; L-Histidinol phosphate; N(pi)-Methyl-L-histidine; beta-Alanyl-N(pi)-methyl-L-histidine; 3-(Imidazol-4-yl)-2-oxopropyl phosphate; L-Histidinal; 1-(5-Phospho-D-ribosyl)-ATP; Phosphoribosyl-AMP; Imidazole-4-acetate; Imidazol-5-yl-pyruvate; N-Formimino-L-aspartate; 4-Imidazolone-5-propanoate; 1-(5-Phosphoribosyl)imidazole-4-acetate; D-erythro-1-(Imidazol-4-yl)glycerol 3-phosphate; 1-(5'-Phosphoribosyl)-5-amino-4-imidazolecarboxamide; 5-(5-Phospho-D-ribosylaminoformimino)-1-(5-phosphoribosyl)-imidazole-4-carboxamide; N-(5'-Phospho-D-1'-ribulosylformimino)-5-amino-1-(5''-phospho-D-ribosyl)-4-imidazolecarboxamide; N-Methylhistamine; Imidazole-4-acetaldehyde; (1-Ribosylimidazole)-4-acetate; 4-Imidazolone-5-acetate; 4-(beta-Acetylaminoethyl)imidazole; Hydantoin-5-propionate; Imidazole lactate; Ergothioneine; Thiourocanic acid; 4-Oxoglutaramate; Hercynine; Methylimidazole acetaldehyde; Methylimidazoleacetic acid; N-Carbamyl-L-glutamate; Isoglutamine; Formylisoglutamine; Dihydrourocanate; S-(Hercyn-2-yl)-L-cysteine S-oxide; gamma-L-Glutamyl-S-(hercyn-2-yl)-L-cysteine S-oxide

Modules complete in this genome
* Histidine biosynthesis, PRPP => histidine (M00026)

Related pathways
* Pentose phosphate pathway; Purine metabolism; Alanine, aspartate and glutamate metabolism
